One subsystem of MGYG000311580.gff (ParkinsonLab/ChickenGIT_modeling), a genome-scale metabolic model of an organism or community that the file does not name: 33 reactions and 6 genes.

- ATP + D-fructose-6-phosphate => H+ + ADP + D-fructose-1,6-bisphosphate in the cytosol. ATP:D-fructose-6-phosphate 1-phosphotransferase (EC 2.7.1.11), encoded by MGYG000311580_20_4703_3747 or MGYG000311580_24_6297_5224.
- D-fructose-1,6-bisphosphate <=> Glyceraldehyde3-phosphate + Glycerone-phosphate in the cytosol. D-fructose-1,6-bisphosphate D-glyceraldehyde-3-phosphate-lyase (glycerone-phosphate-forming) (EC 4.1.2.13, 4.1.2.7), encoded by MGYG000311580_2_51529_52392.
- Sedoheptulose 1,7-bisphosphate <=> Glycerone-phosphate + D-Erythrose4-phosphate in the cytosol. Sedoheptulose 1,7-bisphosphate D-glyceraldehyde-3-phosphate-lyase (EC 4.1.2.13, 4.1.2.7), encoded by MGYG000311580_2_51529_52392.
- D-fructose-1-phosphate <=> Glycerone-phosphate + D-Glyceraldehyde in the cytosol. D-Fructose 1-phosphate D-glyceraldehyde-3-phosphate-lyase (EC 4.1.2.13, 4.1.2.7), encoded by MGYG000311580_2_51529_52392.
- 1,6-di-O-phosphonato-beta-D-fructofuranose <=> Glyceraldehyde3-phosphate + Glycerone-phosphate in the cytosol. beta-D-fructose-1,6-bisphosphate D-glyceraldehyde-3-phosphate-lyase (glycerone-phosphate-forming) (EC 4.1.2.13, 4.1.2.7), encoded by MGYG000311580_2_51529_52392.
- D-fructose-6-phosphate + Glyceraldehyde3-phosphate <=> D-Xylulose5-phosphate + D-Erythrose4-phosphate in the cytosol. D-Fructose 6-phosphate:D-glyceraldehyde-3-phosphate glycolaldehyde transferase (EC 2.2.1.1), encoded by MGYG000311580_7_3250_5214.
- D-Ribulose5-phosphate <=> D-Xylulose5-phosphate in the cytosol. D-Ribulose-5-phosphate 3-epimerase (EC 5.1.3.1), encoded by MGYG000311580_9_52971_53630.
- Glyceraldehyde3-phosphate + Sedoheptulose7-phosphate <=> ribose-5-phosphate + D-Xylulose5-phosphate in the cytosol. Sedoheptulose-7-phosphate:D-glyceraldehyde-3-phosphate glycolaldehyde transferase (EC 2.2.1.1), encoded by MGYG000311580_7_3250_5214.
- ribose-5-phosphate <=> D-Ribulose5-phosphate in the cytosol. D-ribose-5-phosphate aldose-ketose-isomerase (EC 5.3.1.6), no gene assigned.
- alpha-D-Ribose 5-phosphate <=> D-Ribulose5-phosphate in the cytosol. D-ribose-5-phosphate aldose-ketose-isomerase (EC 5.3.1.6), no gene assigned.
- ribose-5-phosphate + Aminofructose 6-phosphate <=> Sedoheptulose7-phosphate + Iminoerythrose 4-phosphate in the cytosol. sedoheptulose-7-phosphate:D-glyceraldehyde-3-phosphate glycolaldehydetransferase (EC 2.2.1.1), encoded by MGYG000311580_7_3250_5214.
- ATP + Sedoheptulose7-phosphate => H+ + ADP + Sedoheptulose 1,7-bisphosphate in the cytosol. ATP:Sedoheptulose 7-phosphate 1-phosphotransferase (EC 2.7.1.11), encoded by MGYG000311580_20_4703_3747 or MGYG000311580_24_6297_5224.
- CTP + Sedoheptulose7-phosphate => H+ + CDP + Sedoheptulose 1,7-bisphosphate in the cytosol. CTP:Sedoheptulose 7-phosphate 1-phosphotransferase (EC 2.7.1.11), encoded by MGYG000311580_20_4703_3747 or MGYG000311580_24_6297_5224.
- UTP + Sedoheptulose7-phosphate => H+ + UDP + Sedoheptulose 1,7-bisphosphate in the cytosol. UTP:Sedoheptulose 7-phosphate 1-phosphotransferase (EC 2.7.1.11), encoded by MGYG000311580_20_4703_3747 or MGYG000311580_24_6297_5224.
- ITP + Sedoheptulose7-phosphate => H+ + IDP + Sedoheptulose 1,7-bisphosphate in the cytosol. ITP:Sedoheptulose 7-phosphate 1-phosphotransferase (EC 2.7.1.11), encoded by MGYG000311580_20_4703_3747 or MGYG000311580_24_6297_5224.
- TPP + Sedoheptulose7-phosphate <=> ribose-5-phosphate + 2-(1,2-Dihydroxyethyl)-TPP in the cytosol. D-Sedoheptulose-7-phosphate:thiamin diphosphate glycolaldehydetransferase (EC 2.2.1.1), encoded by MGYG000311580_7_3250_5214.
- TPP + D-Xylulose5-phosphate <=> Glyceraldehyde3-phosphate + 2-(1,2-Dihydroxyethyl)-TPP in the cytosol. D-xylulose-5-phosphate:thiamin diphosphate glycolaldehydetransferase (EC 2.2.1.1), encoded by MGYG000311580_7_3250_5214.
- Glyceraldehyde3-phosphate + Sedoheptulose7-phosphate <=> D-Xylulose5-phosphate + alpha-D-Ribose 5-phosphate in the cytosol. Sedoheptulose-7-phosphate:D-glyceraldehyde-3-phosphate glycolaldehyde transferase (EC 2.2.1.1), encoded by MGYG000311580_7_3250_5214.
- Glyceraldehyde3-phosphate + 6-O-phosphonato-beta-D-fructofuranose <=> D-Xylulose5-phosphate + D-Erythrose4-phosphate in the cytosol. beta-D-Fructose 6-phosphate:D-glyceraldehyde-3-phosphate glycolaldehyde transferase (EC 2.2.1.1), encoded by MGYG000311580_7_3250_5214.
- Aminofructose 6-phosphate + alpha-D-Ribose 5-phosphate <=> Sedoheptulose7-phosphate + Iminoerythrose 4-phosphate in the cytosol. sedoheptulose-7-phosphate:D-glyceraldehyde-3-phosphate glycolaldehydetransferase (EC 2.2.1.1), encoded by MGYG000311580_7_3250_5214.
- TPP + Sedoheptulose7-phosphate <=> 2-(1,2-Dihydroxyethyl)-TPP + alpha-D-Ribose 5-phosphate in the cytosol. D-Sedoheptulose-7-phosphate:thiamin diphosphate glycolaldehydetransferase (EC 2.2.1.1), encoded by MGYG000311580_7_3250_5214.
- CTP + D-fructose-6-phosphate => H+ + CDP + D-fructose-1,6-bisphosphate in the cytosol. CTP:D-fructose-6-phosphate 1-phosphotransferase (EC 2.7.1.11), encoded by MGYG000311580_20_4703_3747 or MGYG000311580_24_6297_5224.
- UTP + D-fructose-6-phosphate => H+ + UDP + D-fructose-1,6-bisphosphate in the cytosol. UTP:D-fructose-6-phosphate 1-phosphotransferase (EC 2.7.1.11), encoded by MGYG000311580_20_4703_3747 or MGYG000311580_24_6297_5224.
- ITP + D-fructose-6-phosphate => H+ + IDP + D-fructose-1,6-bisphosphate in the cytosol. ITP:D-fructose-6-phosphate 1-phosphotransferase (EC 2.7.1.11), encoded by MGYG000311580_20_4703_3747 or MGYG000311580_24_6297_5224.
- ATP + D-Tagatose 6-phosphate => H+ + ADP + D-Tagatose 1,6-biphosphate in the cytosol. ATP:D-tagatose-6-phosphate 1-phosphotransferase (EC 2.7.1.11), encoded by MGYG000311580_1_159624_160517 or MGYG000311580_20_4703_3747 or MGYG000311580_24_6297_5224.
- CTP + D-Tagatose 6-phosphate => H+ + CDP + D-Tagatose 1,6-biphosphate in the cytosol. CTP:D-Tagatose 6-phosphate 1-phosphotransferase (EC 2.7.1.11), encoded by MGYG000311580_20_4703_3747 or MGYG000311580_24_6297_5224.
- UTP + D-Tagatose 6-phosphate => H+ + UDP + D-Tagatose 1,6-biphosphate in the cytosol. UTP:D-Tagatose 6-phosphate 1-phosphotransferase (EC 2.7.1.11), encoded by MGYG000311580_20_4703_3747 or MGYG000311580_24_6297_5224.
- ITP + D-Tagatose 6-phosphate => H+ + IDP + D-Tagatose 1,6-biphosphate in the cytosol. ITP:D-Tagatose 6-phosphate 1-phosphotransferase (EC 2.7.1.11), encoded by MGYG000311580_20_4703_3747 or MGYG000311580_24_6297_5224.
- CTP + 6-O-phosphonato-beta-D-fructofuranose => H+ + CDP + 1,6-di-O-phosphonato-beta-D-fructofuranose in the cytosol. CTP:D-fructose-6-phosphate 1-phosphotransferase (EC 2.7.1.11), encoded by MGYG000311580_20_4703_3747 or MGYG000311580_24_6297_5224.
- UTP + 6-O-phosphonato-beta-D-fructofuranose => H+ + UDP + 1,6-di-O-phosphonato-beta-D-fructofuranose in the cytosol. UTP:D-fructose-6-phosphate 1-phosphotransferase (EC 2.7.1.11), encoded by MGYG000311580_20_4703_3747 or MGYG000311580_24_6297_5224.
- ITP + 6-O-phosphonato-beta-D-fructofuranose => H+ + IDP + 1,6-di-O-phosphonato-beta-D-fructofuranose in the cytosol. ITP:D-fructose-6-phosphate 1-phosphotransferase (EC 2.7.1.11), encoded by MGYG000311580_20_4703_3747 or MGYG000311580_24_6297_5224.
- ATP + 6-O-phosphonato-beta-D-fructofuranose => H+ + ADP + 1,6-di-O-phosphonato-beta-D-fructofuranose in the cytosol. ATP:D-fructose-6-phosphate 1-phosphotransferase (EC 2.7.1.11), encoded by MGYG000311580_20_4703_3747 or MGYG000311580_24_6297_5224.
- L-ribulose-5-phosphate <=> L-Xylulose 5-phosphate in the cytosol. Ribulose Phosphate 3 Epimerase (EC 5.1.3.1), encoded by MGYG000311580_9_52971_53630.

Subsystem: formaldehyde assimilation II (assimilatory RuMP Cycle)